A KEGG organism pathway
Organism: Mesorhizobium sp. ANAO-SY3R2 (Prokaryotes > Bacteria > Alphaproteobacteria > Mesorhizobium)
Projected from a reference pathway through KEGG orthologs, so not all of it need apply to this organism.

Reaction sequence 1
1) Acetyl-CoA <=> Acetyl phosphate. Acetyl-CoA + Orthophosphate <=> CoA + Acetyl phosphate (R00230, EC 2.3.1.8). Catalysed by phosphate acetyltransferase: pta (ABSY17_04190).
2) Acetyl phosphate <=> Acetate. ATP + Acetate <=> ADP + Acetyl phosphate (R00315, EC 2.7.2.1). Catalysed by acetate kinase: ABSY17_00640.

Reaction sequence 2 (genes listed for only part of it)
1) Acetyl-CoA => Pyruvate. 2 Reduced ferredoxin + Acetyl-CoA + CO2 + 2 H+ <=> 2 Oxidized ferredoxin + Pyruvate + CoA (R01196, EC 1.2.7.11). Catalysed by 2-oxoglutarate/2-oxoacid ferredoxin oxidoreductase subunit alpha: ABSY17_16205; 2-oxoglutarate/2-oxoacid ferredoxin oxidoreductase subunit beta: ABSY17_16210.
2) Pyruvate => Phosphoenolpyruvate. ATP + Pyruvate + Orthophosphate <=> AMP + Phosphoenolpyruvate + Diphosphate (R00206, EC 2.7.9.1). Catalysed by pyruvate, orthophosphate dikinase: ppdK (ABSY17_18540).
3) Phosphoenolpyruvate => Oxaloacetate. Reaction R00345. No gene is listed for this step.
* Alternative to steps 2-3: Pyruvate => Oxaloacetate. ATP + Pyruvate + HCO3- <=> ADP + Orthophosphate + Oxaloacetate (R00344, EC 6.4.1.1). Catalysed by pyruvate carboxylase: pyc (ABSY17_04755).
4) Oxaloacetate => (S)-Malate. (S)-Malate + NAD+ <=> Oxaloacetate + NADH + H+ (R00342, EC 1.1.1.37). Catalysed by malate dehydrogenase: mdh (ABSY17_24860).
5) (S)-Malate <=> Fumarate. (S)-Malate <=> Fumarate + H2O (R01082, EC 4.2.1.2). Catalysed by fumarate hydratase, class II: fumC (ABSY17_17260).
6) Fumarate <=> Succinate. Quinone + Succinate <=> Hydroquinone + Fumarate (R02164, EC 1.3.5.1). Catalysed by succinate dehydrogenase flavoprotein subunit: sdhA (ABSY17_24980); succinate dehydrogenase iron-sulfur subunit: ABSY17_24985; succinate dehydrogenase cytochrome b subunit: sdhC (ABSY17_24970); succinate dehydrogenase membrane anchor subunit: sdhD (ABSY17_24975).
7) Succinate => Succinyl-CoA. ATP + Succinate + CoA <=> ADP + Orthophosphate + Succinyl-CoA (R00405, EC 6.2.1.5). Catalysed by succinyl-CoA synthetase alpha subunit: sucD (ABSY17_24870); succinyl-CoA synthetase beta subunit: sucC (ABSY17_24865).
8) Succinyl-CoA => 2-Oxoglutarate. 2 Reduced ferredoxin + Succinyl-CoA + CO2 + 2 H+ <=> 2 Oxidized ferredoxin + 2-Oxoglutarate + CoA (R01197, EC 1.2.7.11, 1.2.7.3). Catalysed by 2-oxoglutarate/2-oxoacid ferredoxin oxidoreductase subunit alpha: ABSY17_16205; 2-oxoglutarate/2-oxoacid ferredoxin oxidoreductase subunit beta: ABSY17_16210; 2-oxoglutarate ferredoxin oxidoreductase subunit delta: ABSY17_16200; 2-oxoglutarate ferredoxin oxidoreductase subunit gamma: ABSY17_16195.
9) 2-Oxoglutarate => Isocitrate. Isocitrate + NADP+ <=> 2-Oxoglutarate + CO2 + NADPH + H+ (R00267, EC 1.1.1.42). Catalysed by isocitrate dehydrogenase: ABSY17_15920.
10) Isocitrate => cis-Aconitate. Isocitrate <=> cis-Aconitate + H2O (R01900, EC 4.2.1.3). Catalysed by aconitate hydratase A / 2-methylisocitrate dehydratase: acnA (ABSY17_24855).
11) cis-Aconitate => Citrate. Citrate <=> cis-Aconitate + H2O (R01325, EC 4.2.1.3). Catalysed by aconitate hydratase A / 2-methylisocitrate dehydratase: acnA.
12) Citrate => (3S)-Citryl-CoA. Reaction R01322. No gene is listed for this step.
13) (3S)-Citryl-CoA => Oxaloacetate + Acetyl-CoA. Reaction R00354. No gene is listed for this step.

Further reactions
* Acetyl-CoA => Malonyl-CoA. ATP + Acetyl-CoA + HCO3- <=> ADP + Orthophosphate + Malonyl-CoA (R00742, EC 6.4.1.2). Catalysed by acetyl-CoA carboxylase, biotin carboxylase subunit: accC (ABSY17_15390); acetyl-CoA carboxylase carboxyl transferase subunit alpha: ABSY17_06475; acetyl-CoA carboxylase carboxyl transferase subunit beta: accD (ABSY17_23755); acetyl-CoA carboxylase biotin carboxyl carrier protein: accB (ABSY17_15385).
* (S)-Methylmalonyl-CoA => (R)-Methylmalonyl-CoA. (R)-Methylmalonyl-CoA <=> (S)-Methylmalonyl-CoA (R02765, EC 5.1.99.1). Catalysed by methylmalonyl-CoA/ethylmalonyl-CoA epimerase: mce (ABSY17_11205).
* (R)-Methylmalonyl-CoA <=> Succinyl-CoA (R00833, EC 5.4.99.2). Catalysed by methylmalonyl-CoA mutase: scpA (ABSY17_24085).
* Acetoacetyl-CoA => Acetyl-CoA. 2 Acetyl-CoA <=> CoA + Acetoacetyl-CoA (R00238, EC 2.3.1.9). Catalysed by acetyl-CoA C-acetyltransferase: ABSY17_01920, ABSY17_01950, ABSY17_04855, ABSY17_18360, ABSY17_20160.
* Formate + Tetrahydrofolate => 10-Formyltetrahydrofolate. Tetrahydrofolate + Formate + ATP <=> ADP + Orthophosphate + 10-Formyltetrahydrofolate (R00943, EC 6.3.4.3). Catalysed by formate--tetrahydrofolate ligase: ABSY17_08770.
* 10-Formyltetrahydrofolate => 5,10-Methenyltetrahydrofolate. 5,10-Methenyltetrahydrofolate + H2O <=> 10-Formyltetrahydrofolate + H+ (R01655, EC 3.5.4.9). Catalysed by methylenetetrahydrofolate dehydrogenase (NADP+) / methenyltetrahydrofolate cyclohydrolase: folD (ABSY17_19460).
* 5,10-Methenyltetrahydrofolate => 5,10-Methylenetetrahydrofolate. 5,10-Methylenetetrahydrofolate + NADP+ <=> 5,10-Methenyltetrahydrofolate + NADPH (R01220, EC 1.5.1.5). Catalysed by methylenetetrahydrofolate dehydrogenase (NADP+) / methenyltetrahydrofolate cyclohydrolase: folD.
* 5,10-Methylenetetrahydrofolate => 5-Methyltetrahydrofolate. 5-Methyltetrahydrofolate + NAD+ <=> 5,10-Methylenetetrahydrofolate + NADH + H+ (R07168, EC 1.5.1.54). Catalysed by methylenetetrahydrofolate reductase (NADH): metF (ABSY17_10095), ABSY17_11435.
* Acetate => Acetyl-CoA. ATP + Acetate + CoA <=> AMP + Diphosphate + Acetyl-CoA (R00235, EC 6.2.1.1). Catalysed by acetyl-CoA synthetase: ABSY17_02765, ABSY17_06795, acs (ABSY17_25310).

The pathway described above: Carbon fixation pathways in prokaryotes - Mesorhizobium sp. ANAO-SY3R2
KEGG pathway mess00720
Class: Metabolism > Energy metabolism

Modules complete in this genome
* Phosphate acetyltransferase-acetate kinase pathway, acetyl-CoA => acetate (M00579)
